One subsystem of AGORA2 Escherichia coli KTE184, a genome-scale metabolic model of Escherichia coli KTE184, version 2.01: 32 reactions and 47 genes.

- 2-Dehydro-3-deoxy-L-pentonate <-> glycolaldehyde + Pyruvate in the cytosol. 2-dehydro-3-deoxy-D-pentonate aldolase, encoded by WP_001198699.1.
- 2-Dehydro-3-deoxy-D-fuconate <-> (R)-lactaldehyde + Pyruvate in the cytosol. 2-Dehydro-3-deoxy-D-fuconate glycolaldehyde, encoded by WP_001198699.1.
- H+ + (R)-lactaldehyde + NADH <-> (R)-propane-1,2-diol + NAD+ in the cytosol. lacaldehyde reductase (R-propane-1,2-diol forming) (EC 1.1.1.77), encoded by WP_000013588.1 or A13E_RS02755.
- H+ + (R)-lactaldehyde + NADPH <-> (R)-propane-1,2-diol + NADP+ in the cytosol. Lacaldehyde reductase (R-propane-1,2-diol forming), NADPH (EC 1.1.1.21), encoded by WP_001058807.1.
- D-ribulose 5-phosphate(2-) <-> D-Arabinose 5-phosphate in the cytosol. arabinose-5-phosphate isomerase (EC 5.3.1.13), encoded by A13E_RS00335 or A13E_RS02545.
- D-Arabinose + ATP <-> ADP + D-Arabinose 5-phosphate + H+ in the cytosol. ATP:D-arabinose 5-phosphotransferase, encoded by A13E_RS20320.
- L-arabinitol + NAD+ <-> L-arabinose + H+ + NADH in the cytosol. L-Arabitol:NAD+ 1-oxidoreductase, encoded by WP_001058807.1.
- L-arabinitol + NADP+ <-> L-arabinose + H+ + NADPH in the cytosol. L-arabinitol:NADP oxidoreductase (EC 1.1.1.21), encoded by WP_001058807.1.
- L-arabinose <-> L-Ribulose in the cytosol. L-arabinose isomerase (EC 5.3.1.4), encoded by (WP_000151734.1 or A13E_RS16545) or (A13E_RS08880 or WP_001170701.1 or A13E_RS06525).
- D-Altronate -> 2-Dehydro-3-deoxy-D-gluconate + H2O in the cytosol. altronate hydrolase (EC 4.2.1.7), encoded by WP_001199377.1 or A13E_RS00865.
- 2-Dehydro-3-deoxy-D-gluconate + ATP -> 2-Dehydro-3-deoxy-D-gluconate 6-phosphate + ADP + H+ in the cytosol. 2-dehydro-3-deoxygluconokinase (EC 2.7.1.178, 2.7.1.45), encoded by A13E_RS21225.
- 2-Dehydro-3-deoxy-D-gluconate + NAD+ <-> 2,5-Diketo-3-deoxy-D-gluconate + H+ + NADH in the cytosol. 2-deoxy-D-gluconate 3-dehydrogenase, encoded by A13E_RS02550 or WP_000603504.1.
- 2-Deoxy-D-gluconate + NAD+ <-> 3-Dehydro-2-deoxy-D-gluconate + H+ + NADH in the cytosol. 2-deoxy-D-gluconate 3-dehydrogenase, encoded by A13E_RS02550.
- D-ribose <-> D-ribulose in the cytosol. D ribose aldose ketose isomerase, encoded by A13E_RS10405.
- L-Galactono-1,4-lactone + O2 <-> L-ascorbate + Hydrogen peroxide + H+ in the cytosol. L-Galactono-1,4-lactone:oxygen 3-oxidoreductase, encoded by WP_000853970.1.
- gamma-D-Galactonolactone + H2O <-> D-Galactonate + H+ in the cytosol. D-Galactono-1,4-lactone hydroxyacylhydrolase, encoded by WP_001593966.1.
- ATP + D-Galacturonate <-> ADP + D-Galacturonate 1-phosphate in the cytosol. ATP:D-galacturonate 1-phosphotransferase, encoded by WP_001295424.1.
- D-glucuronate <-> D-Fructuronate in the cytosol. glucuronate isomerase (D-glucuronate) (EC 5.3.1.12), encoded by A13E_RS00860 or WP_000187441.1.
- D-Mannonate + NAD+ <-> D-Fructuronate + H+ + NADH in the cytosol. Mannonate oxidoreductase (EC 1.1.1.57), encoded by (A13E_RS09135 or WP_000527797.1 or A13E_RS17260) or WP_000208194.1.
- D-Galacturonate <-> D-Tagaturonate in the cytosol. glucuronate isomerase (D-galacturonate) (EC 5.3.1.12), encoded by A13E_RS00860 or WP_000187441.1.
- D-Altronate + NAD+ <-> H+ + NADH + D-Tagaturonate in the cytosol. tagaturonate reductase (EC 1.1.1.58), encoded by A13E_RS09280 or WP_000854624.1.
- 3-keto-L-gulonate-6-phosphate + H+ -> CO2 + L-Xylulose 5-phosphate in the cytosol. 3-keto-L-gulonate 6-phosphate decarboxylase (EC 4.1.1.85), encoded by A13E_RS17810.
- L-Ribulose 5-phosphate <-> L-Xylulose 5-phosphate in the cytosol. L-ribulose-5-phosphate 3-epimerase (EC 5.1.3.22, 5.-.-.-), encoded by 1181730.3.1111_37.peg or 1181730.3.253_38.peg.
- D-Mannonate -> 2-Dehydro-3-deoxy-D-gluconate + H2O in the cytosol. D-mannonate hydrolyase (EC 4.2.1.8), encoded by A13E_RS17265 or WP_000438591.1.
- ATP + D-ribulose 5-phosphate(2-) <-> ADP + H+ + D-Ribulose 1,5-bisphosphate in the cytosol. ATP:D-ribulose-5-phosphate 1-phosphotransferase (EC 2.7.1.19), encoded by WP_001274680.1 or A13E_RS16890.
- L-Ribulose 5-phosphate <-> D-xylulose 5-phosphate(2-) in the cytosol. L-ribulose-phosphate 4-epimerase (EC 5.1.3.4), encoded by A13E_RS16550 or WP_000888668.1.
- ATP + L-xylulose <-> ADP + H+ + L-Xylulose 1-phosphate in the cytosol. Rhamnulokinase (EC 2.7.1.5), encoded by WP_000144052.1 or A13E_RS19280.
- UDPglucose <-> H2O + UDP-4-dehydro-6-deoxy-D-glucose in the cytosol. UDP-glucose 4,6-hydro-lyase (UDP-4-dehydro-6-deoxy-D-glucose-forming), encoded by WP_000438591.1 or A13E_RS17265.
- H2O + 2 NAD+ + UDPglucose <-> 3 H+ + 2 NADH + UDP-D-glucuronate in the cytosol. UDPglucoseNAD+ oxidoreductase (EC 1.1.1.22), encoded by A13E_RS06540 or WP_000704853.1.
- aldehydo-D-xylose <-> D-xylulose in the cytosol. xylose isomerase (EC 5.3.1.5), encoded by (WP_001149581.1 or A13E_RS21010) or (A13E_RS18660 or WP_000789986.1).
- 3-dehydro-L-gulonate + NADP+ <-> (4R,5S)-4,5,6-trihydroxy-2,3-dioxohexanoate + H+ + NADPH in the cytosol. 3-Dehydro-L-gulonate:NAD+ 2-oxidoreductase (EC 1.1.1.130), encoded by A13E_RS20960 or A13E_RS20960.
- (4R,5S)-4,5,6-trihydroxy-2,3-dioxohexanoate + H+ + NADH -> 3-dehydro-L-gulonate + NAD+ in the cytosol. 2,3 dioxo-L-gulonate reductase (EC 1.1.1.-), encoded by A13E_RS20960 or A13E_RS20960.

Genes: WP_001198699.1, A13E_RS20960, A13E_RS00335, A13E_RS02545, WP_001058807.1, WP_001199377.1, A13E_RS00865, A13E_RS20320, WP_000151734.1, A13E_RS16545, A13E_RS08880, WP_001170701.1, A13E_RS06525, A13E_RS21225, A13E_RS02550, WP_000603504.1, A13E_RS10405, WP_000853970.1, WP_001593966.1, WP_001295424.1, A13E_RS00860, WP_000187441.1, A13E_RS17810, WP_000013588.1, A13E_RS02755, A13E_RS09135, WP_000527797.1, A13E_RS17260, WP_000208194.1, A13E_RS17265, WP_000438591.1, WP_001274680.1, A13E_RS16890, 1181730.3.1111_37.peg, 1181730.3.253_38.peg, A13E_RS16550, WP_000888668.1, WP_000144052.1, A13E_RS19280, A13E_RS09280, WP_000854624.1, A13E_RS06540, WP_000704853.1, WP_001149581.1, A13E_RS21010, A13E_RS18660, WP_000789986.1

Subsystem: Pentose and glucuronate interconversions